AGORA2 Salmonella enterica subsp enterica serovar Newport str CVM 21559: Bile acid metabolism
Organism: Salmonella enterica subsp enterica serovar Newport str CVM 21559
3 reactions and 2 genes.

- Glycodeoxycholic Acid + H2O -> deoxycholic acid + Glycine + H+ in the periplasm. Glycodeoxycholate hydrolysis by bile salt hydrolase (EC 3.5.1.24), periplasmatic, no gene assigned.
- 3alpha,7alpha,12alpha,24-Tetrahydroxy-5beta-cholestanoyl-CoA + NAD+ <-> 3alpha,7alpha,12alpha-trihydroxy-24-oxo-5beta-cholestan-26-oyl-CoA(4-) + H+ + NADH in the cytosol. rxn03289, encoded by SEEN559_RS39680 or SEEN559_RS39490.
- H2O + Taurodeoxycholic acid -> deoxycholic acid + Taurine in the periplasm. Taurodeoxycholate hydrolysis by bile salt hydrolase (EC 3.5.1.24), periplasmatic, no gene assigned.

Genes: SEEN559_RS39680, SEEN559_RS39490